A KEGG organism pathway
Organism: Paraburkholderia xenovorans LB400 (Prokaryotes > Bacteria > Betaproteobacteria > Paraburkholderia) (part 8 of 11)
Genes are placed on KEGG's reference pathway by orthology. The organism may not use every step.

Further reactions
  L-Glutamate <=> D-Glutamate (R00260, EC 5.1.1.3). Catalysed by glutamate racemase: Bxe_A3138.
  2-Oxoglutarate <=> L-Glutamate. 2 L-Glutamate + NADP+ <=> L-Glutamine + 2-Oxoglutarate + NADPH + H+ (R00114, EC 1.4.1.13). Catalysed by glutamate synthase (NADPH) large chain: Bxe_A0365; glutamate synthase (NADPH) small chain: Bxe_A0366.
  L-Glutamate <=> (S)-1-Pyrroline-5-carboxylate. (S)-1-Pyrroline-5-carboxylate + NAD+ + 2 H2O <=> L-Glutamate + NADH + H+ (R00707, EC 1.2.1.88). Catalysed by RHH-type transcriptional regulator, proline utilization regulon repressor / proline dehydrogenase / delta 1-pyrroline-5-carboxylate dehydrogenase: Bxe_A0049.
  2-Oxoglutarate <=> L-Glutamate. L-Glutamate + NAD+ + H2O <=> 2-Oxoglutarate + Ammonia + NADH + H+ (R00243, EC 1.4.1.2, 1.4.1.3). Catalysed by glutamate dehydrogenase (NAD(P)+): Bxe_A0596; glutamate dehydrogenase: Bxe_B0842.
  Glyoxylate <=> 2-Hydroxy-3-oxopropanoate. 2 Glyoxylate <=> 2-Hydroxy-3-oxopropanoate + CO2 (R00013, EC 4.1.1.47). Catalysed by tartronate-semialdehyde synthase: Bxe_A2460.
  2-Hydroxy-3-oxopropanoate <=> 2-Dehydro-3-deoxy-D-glucarate. 2-Hydroxy-3-oxopropanoate + Pyruvate <=> 2-Dehydro-3-deoxy-D-glucarate (R03277, EC 4.1.2.20). Catalysed by 2-dehydro-3-deoxyglucarate aldolase: Bxe_A4404.
  Glyoxylate <=> Glycolate. Glycolate + NADP+ <=> Glyoxylate + NADPH + H+ (R00465, EC 1.1.1.79). Catalysed by glyoxylate/hydroxypyruvate/2-ketogluconate reductase: Bxe_A1055, Bxe_A1982; glyoxylate/hydroxypyruvate reductase: Bxe_A4269, Bxe_B1490, Bxe_B1979, Bxe_C0770.
  L-erythro-4-Hydroxyglutamate <=> L-1-Pyrroline-3-hydroxy-5-carboxylate. L-1-Pyrroline-3-hydroxy-5-carboxylate + NAD+ + 2 H2O <=> L-erythro-4-Hydroxyglutamate + NADH + H+ (R04444, EC 1.2.1.88). Catalysed by RHH-type transcriptional regulator, proline utilization regulon repressor / proline dehydrogenase / delta 1-pyrroline-5-carboxylate dehydrogenase: Bxe_A0049.
  L-erythro-4-Hydroxyglutamate <=> L-1-Pyrroline-3-hydroxy-5-carboxylate. L-1-Pyrroline-3-hydroxy-5-carboxylate + NADP+ + 2 H2O <=> L-erythro-4-Hydroxyglutamate + NADPH + H+ (R04445, EC 1.2.1.88). Catalysed by RHH-type transcriptional regulator, proline utilization regulon repressor / proline dehydrogenase / delta 1-pyrroline-5-carboxylate dehydrogenase: Bxe_A0049.
  L-erythro-4-Hydroxyglutamate <=> L-4-Hydroxyglutamate semialdehyde. L-erythro-4-Hydroxyglutamate + NADH + H+ <=> L-4-Hydroxyglutamate semialdehyde + NAD+ + H2O (R05051, EC 1.2.1.88). Catalysed by RHH-type transcriptional regulator, proline utilization regulon repressor / proline dehydrogenase / delta 1-pyrroline-5-carboxylate dehydrogenase: Bxe_A0049.
  (4R)-4-Hydroxy-2-oxoglutarate <=> L-erythro-4-Hydroxyglutamate. D-Aspartate + (4R)-4-Hydroxy-2-oxoglutarate <=> Oxaloacetate + L-erythro-4-Hydroxyglutamate (R05053, EC 2.6.1.21). Catalysed by D-alanine transaminase: Bxe_A4217.
  Glyoxylate <=> Glycolate. Glycolate + Acceptor <=> Glyoxylate + Reduced acceptor (R00476, EC 1.1.99.14). Catalysed by glycolate dehydrogenase FAD-linked subunit: Bxe_A2219, Bxe_A3978; glycolate dehydrogenase FAD-binding subunit: Bxe_A2220, Bxe_A3979; glycolate dehydrogenase iron-sulfur subunit: Bxe_A2221, Bxe_A3980.
  L-Serine + Glyoxylate <=> Glycine + Hydroxypyruvate. L-Serine + Pyruvate <=> Hydroxypyruvate + L-Alanine (R00585, EC 2.6.1.51). Catalysed by alanine-glyoxylate transaminase / serine-glyoxylate transaminase / serine-pyruvate transaminase: Bxe_B3001.
  Pyridoxine <=> Pyridoxine phosphate. ATP + Pyridoxine <=> ADP + Pyridoxine phosphate (R01909, EC 2.7.1.35). Catalysed by pyridoxine kinase: Bxe_A2936.
  Pyridoxine <=> Pyridoxine phosphate. Pyridoxine + Orthophosphate <=> Pyridoxine phosphate + H2O (R01911, EC 3.1.3.74). Catalysed by sugar-phosphatase / pyridoxal phosphatase: Bxe_A0108.
  Hydroxypyruvate <=> 2-Hydroxy-3-oxopropanoate (R01394, EC 5.3.1.22). Catalysed by hydroxypyruvate isomerase: Bxe_A2461, Bxe_C0958.
  Glycine <=> L-2-Amino-3-oxobutanoic acid. Acetyl-CoA + Glycine <=> CoA + L-2-Amino-3-oxobutanoic acid (R00371, EC 2.3.1.29). Catalysed by glycine C-acetyltransferase: Bxe_B3021.
  Glycine <=> L-Threonine. L-Threonine <=> Glycine + Acetaldehyde (R00751, EC 4.1.2.48). Catalysed by threonine aldolase: Bxe_A1314, Bxe_B2204.
  L-Threonine <=> L-2-Amino-3-oxobutanoic acid. L-Threonine + NAD+ <=> L-2-Amino-3-oxobutanoic acid + NADH + H+ (R01465, EC 1.1.1.103). Catalysed by threonine 3-dehydrogenase: Bxe_B3020.
  Ammonia <=> Carbamoyl phosphate. ATP + Ammonia + HCO3- <=> ADP + Carbamoyl phosphate + H2O (R00150, EC 2.7.2.2). Catalysed by carbamate kinase: Bxe_A1875, Bxe_C0748.
  alpha-Aminopropiononitrile <=> Alanine. alpha-Aminopropiononitrile + 2 H2O <=> Alanine + Ammonia (R03542, EC 3.5.5.1). Catalysed by nitrilase: Bxe_A1162, Bxe_A1408.
  gamma-Amino-gamma-cyanobutanoate <=> Glutamate. gamma-Amino-gamma-cyanobutanoate + 2 H2O <=> Glutamate + Ammonia (R01887, EC 3.5.5.1). Catalysed by nitrilase: Bxe_A1162, Bxe_A1408.
  L-Aspartate <=> D-Aspartate (R00491, EC 5.1.1.13). Catalysed by aspartate racemase: Bxe_A3003.
  Oxaloacetate <=> Pyruvate. Oxaloacetate <=> Pyruvate + CO2 (R00217, EC 4.1.1.112). Catalysed by oxaloacetate decarboxylase: Bxe_B2147.
  Pyruvate <=> (S)-Lactate. (S)-Lactate + 2 Ferricytochrome c <=> Pyruvate + 2 Ferrocytochrome c + 2 H+ (R00196, EC 1.1.2.3). Catalysed by L-lactate dehydrogenase (cytochrome): Bxe_A2428, Bxe_A3368, Bxe_C0228.
  Acetate <=> Acetyl adenylate. ATP + Acetate <=> Diphosphate + Acetyl adenylate (R00316, EC 6.2.1.1). Catalysed by acetyl-CoA synthetase: Bxe_A1395, Bxe_A1862, Bxe_A2769, Bxe_A3113, Bxe_A3573, Bxe_B1085.
  Acetyl adenylate <=> Acetyl-CoA. Acetyl adenylate + CoA <=> AMP + Acetyl-CoA (R00236, EC 6.2.1.1). Catalysed by acetyl-CoA synthetase: Bxe_A1395, Bxe_A1862, Bxe_A2769, Bxe_A3113, Bxe_A3573, Bxe_B1085.
  Acetaldehyde <=> Acetate. Acetaldehyde + NAD+ + H2O <=> Acetate + NADH + H+ (R00710, EC 1.2.1.3). Catalysed by aldehyde dehydrogenase (NAD+): Bxe_A0172, Bxe_A1944, Bxe_A3401, Bxe_A3599, Bxe_B0975, Bxe_B1400, Bxe_B1492, Bxe_B2149, Bxe_B2260, Bxe_B2718, Bxe_C0773, Bxe_C1274; alcohol / (R,R)-butanediol / aldehyde dehydrogenase: Bxe_C1356.
  Acetaldehyde <=> Acetate. Acetaldehyde + NADP+ + H2O <=> Acetate + NADPH + H+ (R00711, EC 1.2.1.-). Catalysed by aldehyde dehydrogenase: Bxe_A4441, Bxe_B0305.
  Acetaldehyde <=> Phosphonoacetaldehyde. Phosphonoacetaldehyde + H2O <=> Acetaldehyde + Orthophosphate (R00747, EC 3.11.1.1). Catalysed by phosphonoacetaldehyde hydrolase: Bxe_A2117.
  Phosphonoacetaldehyde <=> Phosphonoacetate. Phosphonoacetaldehyde + NAD+ + H2O <=> Phosphonoacetate + NADH + H+ (R04251, EC 1.2.1.-). Catalysed by phosphonoacetaldehyde dehydrogenase: Bxe_B1869.
  Phosphonoacetate <=> Acetate. Phosphonoacetate + H2O <=> Acetate + Orthophosphate (R00318, EC 3.11.1.2). Catalysed by phosphonoacetate hydrolase: Bxe_B1870.
  Methylphosphonate <=> alpha-D-Ribose 1-methylphosphonate 5-triphosphate. ATP + Methylphosphonate <=> alpha-D-Ribose 1-methylphosphonate 5-triphosphate + Adenine (R10185, EC 2.7.8.37). Catalysed by alpha-D-ribose 1-methylphosphonate 5-triphosphate synthase subunit PhnL: Bxe_B2184; alpha-D-ribose 1-methylphosphonate 5-triphosphate synthase subunit PhnI: Bxe_B2181; alpha-D-ribose 1-methylphosphonate 5-triphosphate synthase subunit PhnH: Bxe_B2180; alpha-D-ribose 1-methylphosphonate 5-triphosphate synthase subunit PhnG: Bxe_B2179.
  alpha-D-Ribose 1-methylphosphonate 5-triphosphate <=> alpha-D-Ribose 1-methylphosphonate 5-phosphate. alpha-D-Ribose 1-methylphosphonate 5-triphosphate + H2O <=> alpha-D-Ribose 1-methylphosphonate 5-phosphate + Diphosphate (R10186, EC 3.6.1.63). Catalysed by alpha-D-ribose 1-methylphosphonate 5-triphosphate diphosphatase: Bxe_B2185.
  alpha-D-Ribose 1-methylphosphonate 5-phosphate <=> alpha-D-Ribose 1,2-cyclic phosphate 5-phosphate. alpha-D-Ribose 1-methylphosphonate 5-phosphate + S-Adenosyl-L-methionine + Reduced acceptor <=> alpha-D-Ribose 1,2-cyclic phosphate 5-phosphate + Methane + L-Methionine + 5'-Deoxyadenosine + Acceptor (R10204, EC 4.7.1.1). Catalysed by alpha-D-ribose 1-methylphosphonate 5-phosphate C-P lyase: Bxe_B2182.
  D-Ribose 1,5-bisphosphate <=> 5-Phospho-alpha-D-ribose 1-diphosphate. D-Ribose 1,5-bisphosphate + ATP <=> 5-Phospho-alpha-D-ribose 1-diphosphate + ADP (R06836, EC 2.7.4.23). Catalysed by ribose 1,5-bisphosphokinase: Bxe_B2176.
  Pyruvate <=> (R)-Lactate. (R)-Lactate + 2 Ferricytochrome c <=> Pyruvate + 2 Ferrocytochrome c + 2 H+ (R00197, EC 1.1.2.4). Catalysed by D-lactate dehydrogenase (cytochrome): Bxe_A3977.
  Acetyl phosphate <=> Acetate. Acetyl phosphate + H2O <=> Acetate + Orthophosphate (R00317, EC 3.6.1.7). Catalysed by acylphosphatase: Bxe_B0023.
  Pyruvate <=> Acetyl-CoA. Pyruvate + CoA + NAD+ <=> Acetyl-CoA + CO2 + NADH + H+ (R00209, EC 1.2.1.104). Catalysed by pyruvate dehydrogenase E1 component: Bxe_A1541, Bxe_A4472, Bxe_C1063; dihydrolipoyl dehydrogenase: Bxe_A1543, Bxe_A2810, Bxe_B0582, Bxe_C0853; pyruvate dehydrogenase E2 component (dihydrolipoyllysine-residue acetyltransferase): Bxe_A1542, Bxe_B0315, Bxe_C0854.
  Pyruvate <=> (R)-Lactate. (R)-Lactate + NAD+ <=> Pyruvate + NADH + H+ (R00704, EC 1.1.1.28). Catalysed by D-lactate dehydrogenase (quinone): Bxe_B2160; D-lactate dehydrogenase: Bxe_A3894.
  Pyruvate <=> L-Cysteine. L-Cysteine + H2O <=> Hydrogen sulfide + Pyruvate + Ammonia (R00782, EC 4.4.1.13). Catalysed by cysteine-S-conjugate beta-lyase: Bxe_A2333, Bxe_C1131.
  L-Cystine <=> Thiocysteine. L-Cystine + H2O <=> Pyruvate + Ammonia + Thiocysteine (R02408, EC 4.4.1.13). Catalysed by cysteine-S-conjugate beta-lyase: Bxe_A2333, Bxe_C1131.
  Pyruvate <=> D-Alanine. D-Alanine + 2-Oxoglutarate <=> Pyruvate + D-Glutamate (R01148, EC 2.6.1.21). Catalysed by D-alanine transaminase: Bxe_A4217.
  D-Alanine <=> D-Alanyl-D-alanine. ATP + 2 D-Alanine <=> ADP + Orthophosphate + D-Alanyl-D-alanine (R01150, EC 6.3.2.4). Catalysed by D-alanine-D-alanine ligase: Bxe_A0488.
  Pyruvate <=> D-Alanine. D-Amino acid + Pyruvate <=> 2-Oxo acid + D-Alanine (R01344, EC 2.6.1.21). Catalysed by D-alanine transaminase: Bxe_A4217.
  Pyruvate <=> Mercaptopyruvate. Mercaptopyruvate + Thioredoxin <=> Hydrogen sulfide + Pyruvate + Thioredoxin disulfide (R03105, EC 2.8.1.2). Catalysed by thiosulfate/3-mercaptopyruvate sulfurtransferase: Bxe_B2831, Bxe_C0931.
  L-Cysteine <=> D-Cysteine (R00903, EC 5.1.1.10). Catalysed by amino-acid racemase: Bxe_A1530.
  Pyruvate <=> Acetate. Pyruvate + Ubiquinone + H2O <=> Acetate + Ubiquinol + CO2 (R03145, EC 1.2.5.1). Catalysed by pyruvate dehydrogenase (quinone): Bxe_A1836, Bxe_B2374, Bxe_C1284.
  3-Sulfino-L-alanine <=> Sulfur dioxide. 3-Sulfino-L-alanine <=> L-Alanine + Sulfur dioxide (R00863, EC 4.1.1.12). Catalysed by aspartate 4-decarboxylase: Bxe_A3891.
  L-Cysteine + [Enzyme]-cysteine <=> [Enzyme]-S-sulfanylcysteine. [Enzyme]-cysteine + L-Cysteine <=> [Enzyme]-S-sulfanylcysteine + L-Alanine (R07460, EC 2.8.1.7). Catalysed by cysteine desulfurase: Bxe_A1553, Bxe_B1444, Bxe_B1453.
  3-Sulfino-L-alanine <=> Hypotaurine. 3-Sulfino-L-alanine <=> Hypotaurine + CO2 (R02466, EC 4.1.1.15). Catalysed by glutamate decarboxylase: Bxe_A3826, Bxe_C0551.
  Taurine <=> L-Cysteate. L-Cysteate <=> Taurine + CO2 (R01682, EC 4.1.1.15). Catalysed by glutamate decarboxylase: Bxe_A3826, Bxe_C0551.
  Sulfoacetaldehyde <=> Acetyl phosphate. Sulfoacetaldehyde + Orthophosphate <=> Acetyl phosphate + Sulfite (R05651, EC 2.3.3.15). Catalysed by sulfoacetaldehyde acetyltransferase: xsc (Bxe_B0691).
  Taurine <=> Sulfoacetaldehyde. Taurine + H2O + 2 Ferricytochrome c <=> Sulfoacetaldehyde + Ammonia + 2 Ferrocytochrome c + 2 H+ (R01685, EC 1.4.2.-). Catalysed by taurine dehydrogenase small subunit: tauX (Bxe_B0684); taurine dehydrogenase large subunit: tauY (Bxe_B0685).
  Pyruvate <=> (R)-Lactate. (R)-Lactate + Quinone <=> Pyruvate + Hydroquinone (R11591, EC 1.1.5.12). Catalysed by D-lactate dehydrogenase (quinone): Bxe_B2160.
  Phosphoenolpyruvate <=> Pyruvate. Nucleoside triphosphate + Pyruvate <=> NDP + Phosphoenolpyruvate (R02320, EC 2.7.1.40). Catalysed by pyruvate kinase: Bxe_A0690.
  Oxaloacetate <=> L-Aspartate. L-Aspartate + H2O + Oxygen <=> Oxaloacetate + Ammonia + Hydrogen peroxide (R00357, EC 1.4.3.16). Catalysed by L-aspartate oxidase: Bxe_A0815.
  Glyoxylate <=> Glycolate. Glycolate + NAD+ <=> Glyoxylate + NADH + H+ (R00717, EC 1.1.1.29). Catalysed by glycerate dehydrogenase: Bxe_B0983.
  2-Oxoglutarate <=> Succinyl-CoA. 2-Oxoglutarate + CoA + NAD+ <=> Succinyl-CoA + CO2 + NADH + H+ (R08549, EC 1.2.1.105). Catalysed by 2-oxoglutarate dehydrogenase E1 component: Bxe_A2812; dihydrolipoyl dehydrogenase: Bxe_A1543, Bxe_A2810, Bxe_B0582, Bxe_C0853; 2-oxoglutarate dehydrogenase E2 component (dihydrolipoamide succinyltransferase): Bxe_A2811.
  D-Glutamate <=> D-Glutamine. D-Glutamine + H2O <=> D-Glutamate + Ammonia (R01579, EC 3.5.1.2, 3.5.1.38). Catalysed by glutaminase: Bxe_B1127; glutamin-(asparagin-)ase: Bxe_B2492.
  L-Glutamine <=> D-Glutamine (R00579, EC 5.1.1.10). Catalysed by amino-acid racemase: Bxe_A1530.
  (3S)-Citramalyl-CoA <=> Itaconyl-CoA. (3S)-Citramalyl-CoA <=> Itaconyl-CoA + H2O (R02491, EC 4.2.1.56). Catalysed by itaconyl-CoA hydratase: Bxe_A4088.
  (3S)-Citramalyl-CoA <=> (S)-2-Methylmalate. Succinyl-CoA + (S)-2-Methylmalate <=> Succinate + (3S)-Citramalyl-CoA (R03154, EC 2.8.3.22). Catalysed by itaconate CoA-transferase: Bxe_B2583, Bxe_C0657.
  trans,trans-Farnesyl diphosphate <=> Squalene. 2 trans,trans-Farnesyl diphosphate + NADPH + H+ <=> Squalene + 2 Diphosphate + NADP+ (R06223, EC 2.5.1.21). Catalysed by farnesyl-diphosphate farnesyltransferase: Bxe_B0485.
  Long-chain acyl-[acyl-carrier protein] <=> 5'-Methylthioadenosine. Acyl-[acyl-carrier protein] + S-Adenosyl-L-methionine <=> Acyl-carrier protein + 5'-Methylthioadenosine + N-Acyl-L-homoserine lactone (R08940, EC 2.3.1.184). Catalysed by acyl homoserine lactone synthase: Bxe_B0608; acyl homoserine lactone synthase: Bxe_C0415.
  5'-Methylthioadenosine <=> 5'-S-Methyl-5'-thioinosine. 5'-Methylthioadenosine + H2O <=> 5'-S-Methyl-5'-thioinosine + Ammonia (R09660, EC 3.5.4.31). Catalysed by 5-methylthioadenosine/S-adenosylhomocysteine deaminase: Bxe_C0728.
  Succinate semialdehyde <=> 2,4-Dihydroxyhept-2-enedioate. Succinate semialdehyde + Pyruvate <=> 2,4-Dihydroxyhept-2-enedioate (R01647, EC 4.1.2.52). Catalysed by 4-hydroxy-2-oxoheptanedioate aldolase: Bxe_B2034.
  4-Hydroxybutanoic acid <=> Succinate semialdehyde. 4-Hydroxybutanoic acid + NAD+ <=> Succinate semialdehyde + NADH + H+ (R01644, EC 1.1.1.61). Catalysed by 4-hydroxybutyrate dehydrogenase: Bxe_A1316.
  2-Hydroxy-2,4-pentadienoate <=> 2-Hydroxy-6-oxonona-2,4-diene-1,9-dioate. 2-Hydroxy-2,4-pentadienoate + Succinate <=> 2-Hydroxy-6-oxonona-2,4-diene-1,9-dioate + H2O (R02603, EC 3.7.1.14). Catalysed by 2-hydroxy-6-oxonona-2,4-dienedioate hydrolase: Bxe_B2323.
  2-Methylpropanoyl-CoA <=> 2-Methylprop-2-enoyl-CoA. 2-Methylpropanoyl-CoA + Acceptor <=> 2-Methylprop-2-enoyl-CoA + Reduced acceptor (R02661, EC 1.3.8.1, 1.3.8.7). Catalysed by butyryl-CoA dehydrogenase: Bxe_A4257; acyl-CoA dehydrogenase: Bxe_A2526, Bxe_A2768, Bxe_A3188, Bxe_B0278, Bxe_B2584, Bxe_B2724, Bxe_B2736, Bxe_B2741, Bxe_C0208, Bxe_C0426, Bxe_C0604, Bxe_C0617, Bxe_C0655, Bxe_C0852.
  2-Methylprop-2-enoyl-CoA <=> (S)-3-Hydroxyisobutyryl-CoA. 2-Methylprop-2-enoyl-CoA + H2O <=> (S)-3-Hydroxyisobutyryl-CoA (R04224, EC 4.2.1.17). Catalysed by enoyl-CoA hydratase: Bxe_A0471; 3-hydroxyacyl-CoA dehydrogenase / enoyl-CoA hydratase / 3-hydroxybutyryl-CoA epimerase: Bxe_C0280.
  (S)-3-Hydroxyisobutyrate <=> (S)-Methylmalonate semialdehyde. (S)-3-Hydroxyisobutyrate + NAD+ <=> (S)-Methylmalonate semialdehyde + NADH + H+ (R05066, EC 1.1.1.31). Catalysed by 3-hydroxyisobutyrate dehydrogenase: Bxe_A1115, Bxe_A3575, Bxe_B0978, Bxe_B1087, Bxe_B2130, Bxe_C0245.
  (S)-Methylmalonate semialdehyde <=> Propanoyl-CoA. (S)-Methylmalonate semialdehyde + CoA + NAD+ <=> Propanoyl-CoA + CO2 + NADH + H+ (R00935, EC 1.2.1.27). Catalysed by malonate-semialdehyde dehydrogenase (acetylating) / methylmalonate-semialdehyde dehydrogenase: Bxe_A0015, Bxe_A3576, Bxe_B1086, Bxe_B2023, Bxe_C0244.
  (S)-Methylmalonate semialdehyde <=> Methylmalonate. (S)-Methylmalonate semialdehyde + NAD+ + H2O <=> Methylmalonate + NADH + H+ (R03869, EC 1.2.1.3). Catalysed by aldehyde dehydrogenase (NAD+): Bxe_A0172, Bxe_A1944, Bxe_A3401, Bxe_A3599, Bxe_B0975, Bxe_B1400, Bxe_B1492, Bxe_B2149, Bxe_B2260, Bxe_B2718, Bxe_C0773, Bxe_C1274.
  (S)-Methylmalonate semialdehyde <=> L-3-Aminoisobutanoate. L-Alanine + (S)-Methylmalonate semialdehyde <=> Pyruvate + L-3-Aminoisobutanoate (R04187, EC 2.6.1.18). Catalysed by beta-alanine--pyruvate transaminase: Bxe_B0670.
  D-Phenylalanine <=> Phenylpyruvate. D-Phenylalanine + H2O + Quinone <=> Phenylpyruvate + Ammonia + Hydroquinone (R01374, EC 1.4.5.1). Catalysed by D-amino-acid dehydrogenase: Bxe_A0369, Bxe_A1001, Bxe_B1348, Bxe_C0404.
  Phenylpyruvate <=> 2-Hydroxyphenylacetate. Phenylpyruvate + Oxygen <=> 2-Hydroxyphenylacetate + CO2 (R01372, EC 1.13.11.27). Catalysed by 4-hydroxyphenylpyruvate dioxygenase: Bxe_A0286, Bxe_B2773.
  D-Phenylalanine <=> Phenylpyruvate. D-Phenylalanine + 2-Oxoglutarate <=> Phenylpyruvate + D-Glutamate (R01582, EC 2.6.1.21). Catalysed by D-alanine transaminase: Bxe_A4217.
  2-Phenylacetamide <=> Phenylacetic acid. 2-Phenylacetamide + H2O <=> Phenylacetic acid + Ammonia (R02540, EC 3.5.1.4). Catalysed by amidase: Bxe_A2100, Bxe_A4331, Bxe_B1059, Bxe_C1251.
  Phenylacetic acid <=> Phenylacetaldehyde. Phenylacetaldehyde + NAD+ + H2O <=> Phenylacetic acid + NADH + H+ (R02536, EC 1.2.1.39). Catalysed by phenylacetaldehyde dehydrogenase: Bxe_B0108.
  2,5-Dihydroxybenzoate <=> Maleylpyruvate. 2,5-Dihydroxybenzoate + Oxygen <=> Maleylpyruvate (R02656, EC 1.13.11.4). Catalysed by gentisate 1,2-dioxygenase: Bxe_A2627, Bxe_A4526.
  3-Fumarylpyruvate <=> Fumarate + Pyruvate. 3-Fumarylpyruvate + H2O <=> Fumarate + Pyruvate (R01085, EC 3.7.1.20). Catalysed by fumarylpyruvate hydrolase: Bxe_A2628, Bxe_A4142, Bxe_A4525.
  L-Phenylalanine <=> N-Acetyl-L-phenylalanine. Acetyl-CoA + L-Phenylalanine <=> CoA + N-Acetyl-L-phenylalanine (R00693, EC 2.3.1.53). Catalysed by L-phenylalanine/L-methionine N-acetyltransferase: Bxe_A2986, Bxe_A2987.
  L-Phenylalanine <=> 2-Phenylacetamide. L-Phenylalanine + Oxygen <=> 2-Phenylacetamide + CO2 (R00698, EC 1.11.1.21). Catalysed by catalase-peroxidase: Bxe_A0772.
  L-Phenylalanine <=> L-Tyrosine. Tetrahydrobiopterin + L-Phenylalanine + Oxygen <=> Dihydrobiopterin + L-Tyrosine + H2O (R01795, EC 1.14.16.1). Catalysed by phenylalanine-4-hydroxylase: Bxe_A0011.
  4-Hydroxyphenylacetaldehyde <=> 4-Hydroxyphenylacetate. 4-Hydroxyphenylacetaldehyde + NAD+ + H2O <=> 4-Hydroxyphenylacetate + NADH + H+ (R02695, EC 1.2.1.39). Catalysed by phenylacetaldehyde dehydrogenase: Bxe_B0108.
  4-Hydroxyphenylacetate <=> 3,4-Dihydroxyphenylacetate. 4-Hydroxyphenylacetate + Oxygen + NADH + H+ <=> 3,4-Dihydroxyphenylacetate + NAD+ + H2O (R02698, EC 1.14.14.9). Catalysed by flavin reductase (NADH): Bxe_B2309.
  Mandelonitrile <=> Prunasin. Prunasin + H2O <=> Mandelonitrile + D-Glucose (R02558, EC 3.2.1.21). Catalysed by beta-glucosidase: Bxe_B2084.
  Prunasin <=> Amygdalin. Prunasin + D-Glucose <=> Amygdalin + H2O (R02985, EC 3.2.1.21). Catalysed by beta-glucosidase: Bxe_B2084.
  Quercetin <=> Isoquercitrin. Isoquercitrin + H2O <=> Quercetin + beta-D-Glucose (R13065, EC 3.2.1.21). Catalysed by beta-glucosidase: Bxe_B2084.
  Ferulate <=> Feruloyl-CoA. Ferulate + CoA + ATP <=> Feruloyl-CoA + Products of ATP breakdown (R05744, EC 6.2.1.34). Catalysed by trans-feruloyl-CoA synthase: Bxe_B2723.
  4-Coumaryl alcohol <=> p-Hydroxyphenyl lignin (R04007, EC 1.11.1.21). Catalysed by catalase-peroxidase: Bxe_A0772.
  Coniferyl alcohol <=> Guaiacyl lignin (R02596, EC 1.11.1.21). Catalysed by catalase-peroxidase: Bxe_A0772.
  Sinapyl alcohol <=> Syringyl lignin (R03919, EC 1.11.1.21). Catalysed by catalase-peroxidase: Bxe_A0772.
  Itaconate <=> Itaconyl-CoA. ATP + Itaconate + CoA <=> ADP + Orthophosphate + Itaconyl-CoA (R02404, EC 6.2.1.5). Catalysed by succinyl-CoA synthetase alpha subunit: Bxe_A0675; succinyl-CoA synthetase beta subunit: Bxe_A0674.
  Itaconate <=> Itaconyl-CoA. Succinyl-CoA + Itaconate <=> Succinate + Itaconyl-CoA (R02407, EC 2.8.3.-). Catalysed by itaconate CoA-transferase: Bxe_B2583, Bxe_C0657.
  2-Aminomuconate <=> gamma-Oxalocrotonate. 2-Aminomuconate + H2O <=> gamma-Oxalocrotonate + Ammonia (R03887, EC 3.5.99.5). Catalysed by 2-aminomuconate deaminase: amnD (Bxe_A1148), Bxe_A1831.
  Glycerone phosphate <=> Methylglyoxal. Glycerone phosphate <=> Methylglyoxal + Orthophosphate (R01016, EC 4.2.3.3). Catalysed by methylglyoxal synthase: Bxe_A3256.
  2-Deoxy-5-keto-D-gluconic acid 6-phosphate <=> 2-Deoxy-5-keto-D-gluconic acid. 2-Deoxy-5-keto-D-gluconic acid + ATP <=> 2-Deoxy-5-keto-D-gluconic acid 6-phosphate + ADP (R05661, EC 2.7.1.92). Catalysed by 5-dehydro-2-deoxygluconokinase: Bxe_A1326.
  D-Ribulose 5-phosphate <=> D-Ribulose. ATP + D-Ribulose <=> ADP + D-Ribulose 5-phosphate (R01526, EC 2.7.1.47). Catalysed by D-ribulokinase: Bxe_B0680.
  D-Ribulose <=> Ribitol. Ribitol + NAD+ <=> D-Ribulose + NADH + H+ (R01895, EC 1.1.1.56). Catalysed by ribitol 2-dehydrogenase: Bxe_A0233.
  GTP <=> Guanosine 3'-diphosphate 5'-triphosphate. ATP + GTP <=> AMP + Guanosine 3'-diphosphate 5'-triphosphate (R00429, EC 2.7.6.5). Catalysed by GTP pyrophosphokinase: Bxe_A1370; GTP diphosphokinase / guanosine-3',5'-bis(diphosphate) 3'-diphosphatase: Bxe_A0907.
  Guanosine 3'-diphosphate 5'-triphosphate <=> Guanosine 3',5'-bis(diphosphate). Guanosine 3'-diphosphate 5'-triphosphate + H2O <=> Guanosine 3',5'-bis(diphosphate) + Orthophosphate (R03409, EC 3.6.1.11, 3.6.1.40). Catalysed by exopolyphosphatase / guanosine-5'-triphosphate,3'-diphosphate pyrophosphatase: Bxe_A1274.
  Guanosine 3',5'-bis(diphosphate) <=> GDP. Guanosine 3',5'-bis(diphosphate) + H2O <=> GDP + Diphosphate (R00336, EC 3.1.7.2). Catalysed by GTP diphosphokinase / guanosine-3',5'-bis(diphosphate) 3'-diphosphatase: Bxe_A0907.
  GDP <=> GTP. GTP + Pyruvate <=> GDP + Phosphoenolpyruvate (R00430, EC 2.7.1.40). Catalysed by pyruvate kinase: Bxe_A0690.
  GTP <=> 3',5'-Cyclic GMP. GTP <=> 3',5'-Cyclic GMP + Diphosphate (R00434, EC 4.6.1.1). Catalysed by adenylate cyclase: Bxe_B0811.
  Guanine <=> GMP. GMP + Diphosphate <=> Guanine + 5-Phospho-alpha-D-ribose 1-diphosphate (R01229, EC 2.4.2.8). Catalysed by hypoxanthine phosphoribosyltransferase: Bxe_A0515.
  Xanthine <=> Xanthosine 5'-phosphate. Xanthosine 5'-phosphate + Diphosphate <=> Xanthine + 5-Phospho-alpha-D-ribose 1-diphosphate (R02142, EC 2.4.2.8). Catalysed by hypoxanthine phosphoribosyltransferase: Bxe_A0515.
  Xanthosine 5'-phosphate <=> Xanthosine. Xanthosine 5'-phosphate + H2O <=> Xanthosine + Orthophosphate (R02719, EC 3.1.3.5). Catalysed by 5'-nucleotidase: Bxe_A4055; 5'/3'-nucleotidase: Bxe_A2353.
  Xanthosine <=> Xanthine. Xanthosine + Orthophosphate <=> Xanthine + alpha-D-Ribose 1-phosphate (R02297, EC 2.4.2.1). Catalysed by purine/pyrimidine-nucleoside phosphorylase: Bxe_C1372.
  dGTP <=> dGMP. dGTP + H2O <=> dGMP + Diphosphate (R01855, EC 3.6.1.-). Catalysed by XTP/dITP diphosphohydrolase: Bxe_A0902.
  dGTP <=> Deoxyguanosine. dGTP + H2O <=> Deoxyguanosine + Triphosphate (R01856, EC 3.1.5.1). Catalysed by dGTPase: Bxe_A0361.
  Deoxyguanosine <=> dGMP. dGMP + H2O <=> Deoxyguanosine + Orthophosphate (R01968, EC 3.1.3.5). Catalysed by 5'-nucleotidase: Bxe_A4055; 5'/3'-nucleotidase: Bxe_A2353.
  Dihydrofolate <=> Folate. Dihydrofolate + NAD+ <=> Folate + NADH + H+ (R02235, EC 1.5.1.3). Catalysed by dihydrofolate reductase: Bxe_A1020, Bxe_B1926.
  Folate <=> Tetrahydrofolate. Tetrahydrofolate + 2 NAD+ <=> Folate + 2 NADH + 2 H+ (R00937, EC 1.5.1.3). Catalysed by dihydrofolate reductase: Bxe_A1020, Bxe_B1926.
  Tetrahydrofolate <=> 10-Formyltetrahydrofolate. 10-Formyltetrahydrofolate + H2O <=> Formate + Tetrahydrofolate (R00944, EC 3.5.1.10). Catalysed by formyltetrahydrofolate deformylase: Bxe_A4112, Bxe_B1575.
  Folinic acid <=> 5,10-Methenyltetrahydrofolate. ATP + Folinic acid + H+ <=> ADP + Orthophosphate + 5,10-Methenyltetrahydrofolate (R02301, EC 6.3.3.2). Catalysed by 5-formyltetrahydrofolate cyclo-ligase: Bxe_A0197.
  Tetrahydrofolate <=> 10-Formyltetrahydrofolate. L-Methionyl-tRNA + 10-Formyltetrahydrofolate <=> Tetrahydrofolate + N-Formylmethionyl-tRNA (R03940, EC 2.1.2.9). Catalysed by methionyl-tRNA formyltransferase: Bxe_A2388, Bxe_A4415.
  Tetrahydrofolate <=> 5,10-Methenyltetrahydrofolate. 5'-Phosphoribosylglycinamide + 5,10-Methenyltetrahydrofolate + H2O <=> 5'-Phosphoribosyl-N-formylglycinamide + Tetrahydrofolate (R04326, EC 2.1.2.2). Catalysed by phosphoribosylglycinamide formyltransferase 1: Bxe_A0809.
  Folate <=> Tetrahydrofolate. Tetrahydrofolate + 2 NADP+ <=> Folate + 2 NADPH + 2 H+ (R00940, EC 1.5.1.3). Catalysed by dihydrofolate reductase: Bxe_A1020, Bxe_B1926.
  Dihydrofolate <=> Folate. Dihydrofolate + NADP+ <=> Folate + NADPH + H+ (R02236, EC 1.5.1.3). Catalysed by dihydrofolate reductase: Bxe_A1020, Bxe_B1926.
  L-Methionine <=> Methanethiol. O-Acetyl-L-homoserine + Methanethiol <=> L-Methionine + Acetate (R00651, EC 2.5.1.49). Catalysed by O-acetylhomoserine (thiol)-lyase: Bxe_A1357.
  Methanethiol <=> Hydrogen sulfide. Methanethiol + Oxygen + H2O <=> Hydrogen sulfide + Formaldehyde + Hydrogen peroxide (R01851, EC 1.8.3.4). Catalysed by methanethiol oxidase: Bxe_A2173, Bxe_C0088.
  Thiosulfate <=> Sulfite. Thiosulfate + Cyanide ion <=> Sulfite + Thiocyanate (R01931, EC 2.8.1.1). Catalysed by thiosulfate/3-mercaptopyruvate sulfurtransferase: Bxe_B2831, Bxe_C0931.
  P1,P4-Bis(5'-adenosyl)tetraphosphate <=> ADP. P1,P4-Bis(5'-adenosyl)tetraphosphate + H2O <=> 2 ADP (R00125, EC 3.6.1.41). Catalysed by bis(5'-nucleosyl)-tetraphosphatase (symmetrical): Bxe_A3805.
  AMP <=> Adenine. AMP + H2O <=> Adenine + D-Ribose 5-phosphate (R00182, EC 3.2.2.4). Catalysed by AMP nucleosidase: Bxe_B2838.
  AMP <=> Adenosine. ATP + Adenosine <=> ADP + AMP (R00185, EC 2.7.1.20). Catalysed by adenosine kinase: Bxe_A0527.
  Adenosine <=> Adenine. Adenosine + Orthophosphate <=> Adenine + alpha-D-Ribose 1-phosphate (R01561, EC 2.4.2.1). Catalysed by purine-nucleoside/S-methyl-5'-thioadenosine phosphorylase / adenosine deaminase: Bxe_A2345; purine/pyrimidine-nucleoside phosphorylase: Bxe_C1372.
  AMP <=> Adenine. AMP + Diphosphate <=> Adenine + 5-Phospho-alpha-D-ribose 1-diphosphate (R00190, EC 2.4.2.7). Catalysed by adenine phosphoribosyltransferase: Bxe_A4115.
  ATP <=> 3',5'-Cyclic AMP. ATP <=> 3',5'-Cyclic AMP + Diphosphate (R00089, EC 4.6.1.1). Catalysed by adenylate cyclase: Bxe_B0811.
  3',5'-Cyclic AMP <=> AMP. 3',5'-Cyclic AMP + H2O <=> AMP (R00191, EC 3.1.4.53). Catalysed by 3',5'-cyclic-AMP phosphodiesterase: Bxe_A1464.
  dATP <=> dADP. dATP + Pyruvate <=> dADP + Phosphoenolpyruvate (R01138, EC 2.7.1.40). Catalysed by pyruvate kinase: Bxe_A0690.
  dADP <=> dAMP. ATP + dAMP <=> ADP + dADP (R01547, EC 2.7.4.3). Catalysed by adenylate kinase: Bxe_A0763.
  dAMP <=> Deoxyadenosine. dAMP + H2O <=> Deoxyadenosine + Orthophosphate (R02088, EC 3.1.3.5). Catalysed by 5'-nucleotidase: Bxe_A4055; 5'/3'-nucleotidase: Bxe_A2353.
  Sulfite <=> Sulfate. Sulfite + Quinone + H2O <=> Sulfate + Hydroquinone (R11487, EC 1.8.5.6). Catalysed by sulfite dehydrogenase (quinone) subunit SoeA: Bxe_B1743; sulfite dehydrogenase (quinone) subunit SoeB: Bxe_B1742; sulfite dehydrogenase (quinone) subunit SoeC: Bxe_B1741.
  Methanesulfonic acid <=> Sulfite. Methanesulfonic acid + Reduced FMN + Oxygen <=> FMN + Sulfite + H2O + Formaldehyde (R10206, EC 1.14.14.34, 1.14.14.5). Catalysed by FMN reductase: Bxe_B1014; alkanesulfonate monooxygenase: Bxe_A2493, Bxe_B1542, Bxe_B2634, Bxe_C0985.
  L-Methionine <=> L-Methionine S-oxide. L-Methionine + Thioredoxin disulfide + H2O <=> L-Methionine S-oxide + Thioredoxin (R02025, EC 1.8.4.14). Catalysed by L-methionine (R)-S-oxide reductase: Bxe_A3274.
  Cob(I)yrinate a,c diamide <=> Adenosyl cobyrinate a,c diamide. Cob(I)yrinate a,c diamide + ATP <=> Adenosyl cobyrinate a,c diamide + Triphosphate (R05220, EC 2.5.1.17). Catalysed by cob(I)alamin adenosyltransferase: Bxe_A3976; cob(I)alamin adenosyltransferase: Bxe_B1655.
  1-(5'-Phosphoribosyl)-5-amino-4-imidazolecarboxamide <=> 5-Amino-4-imidazolecarboxyamide. 1-(5'-Phosphoribosyl)-5-amino-4-imidazolecarboxamide + Diphosphate <=> 5-Amino-4-imidazolecarboxyamide + 5-Phospho-alpha-D-ribose 1-diphosphate (R04378, EC 2.4.2.7). Catalysed by adenine phosphoribosyltransferase: Bxe_A4115.
  Hypoxanthine <=> Adenine. Adenine + H2O <=> Hypoxanthine + Ammonia (R01244, EC 3.5.4.2). Catalysed by adenine deaminase: Bxe_A0947.
  IMP <=> Hypoxanthine. IMP + Diphosphate <=> Hypoxanthine + 5-Phospho-alpha-D-ribose 1-diphosphate (R01132, EC 2.4.2.8). Catalysed by hypoxanthine phosphoribosyltransferase: Bxe_A0515.
  Dimethylallyl diphosphate <=> tRNA containing 6-isopentenyladenosine. Dimethylallyl diphosphate + tRNA adenine <=> Diphosphate + tRNA containing 6-isopentenyladenosine (R01122, EC 2.5.1.75). Catalysed by tRNA dimethylallyltransferase: Bxe_A3935.
  3-Methyl-2-oxobutanoic acid <=> L-Valine. L-Valine + Pyruvate <=> 3-Methyl-2-oxobutanoic acid + L-Alanine (R01215, EC 2.6.1.66). Catalysed by alanine-synthesizing transaminase: Bxe_A2382.
  3-Methyl-2-oxobutanoic acid <=> L-Valine. L-Valine + H2O + NAD+ <=> 3-Methyl-2-oxobutanoic acid + Ammonia + NADH + H+ (R01434, EC 1.4.1.9). Catalysed by leucine dehydrogenase: Bxe_A2689.

This pathway is Metabolic pathways - Paraburkholderia xenovorans LB400.
KEGG pathway bxe01100
